D-Glutamine and D-glutamate metabolism in Methanococcus maripaludis S2
Subsystem of 2014_07_24_model (marichards/methanococcus), a genome-scale metabolic model of Methanococcus maripaludis S2. It holds 3 reactions.
The model file names no subsystems; reactions are grouped by the subsystem or pathway that their identifiers have in BiGG, VMH, KEGG or MetaCyc, so a group may be only a fragment of its pathway.

reaction | equation | compartment | EC | gene rule | PMID
rxn02286_c0: UDP-N-acetylmuramate:L-alanine ligase (ADP-forming) | L-Alanine + ATP + UDP-MurNAc → H + Phosphate + ADP + UDP-N-acetylmuramoyl-L-alanine | cytosol | 6.3.2.8 | - | -
rxn02008_c0: UDP-N-acetylmuramoyl-L-alanine:D-glutamate ligase(ADP-forming) | ATP + UDP-N-acetylmuramoyl-L-alanine + D-Glutamate → H + Phosphate + ADP + UDP-N-acetylmuramoyl-L-alanyl-D-glutamate | cytosol | 6.3.2.9 | - | -
rxn00193_c0: L-Glutamate racemase | L-Glutamate → D-Glutamate | cytosol | 5.1.1.3 | - | -